Cardiolipin Biosynthesis CL(14:0/14:1(9Z)/16:0/16:0) (PW008536)

Organism: Saccharomyces cerevisiae S288C
Source: YMDB

Proteins
Probable 1-acyl-sn-glycerol-3-phosphate acyltransferase (SLC1, YDL052C, P33333); Glycerol-3-phosphate O-acyltransferase 1 (GPT1, YBL011W, P32784); Glycerol-3-phosphate O-acyltransferase 2 (GPT2, YKR067W, P36148); Lysophospholipid acyltransferase (ALE1, YOR175C, Q08548); CDP-diacylglycerol--glycerol-3-phosphate 3-phosphatidyltransferase (PGS1, YCL004W, P25578); Phosphatidate cytidylyltransferase (CDS1, YBR029C, P38221); Cardiolipin synthase (CRD1, YDL142C, Q07560); Lipase 5 (TGL5, YOR081C, Q12043); Lipase 4 (TGL4, YKR089C, P36165); Phosphatidylglycerophosphatase GEP4, mitochondrial (GEP4, YHR100C, P38812); Taz1p (N1NWI7); Cld1p (N1P9W4); Mitochondrial distribution and morphology protein 35 (MDM35, YKL053C-A, O60200); Mitochondrial distribution and morphology protein 10 (MDM10, YAL010C, P18409); Maintenance of mitochondrial morphology protein 1 (MMM1, YLL006W, P41800); Mitochondrial distribution and morphology protein 34 (MDM34, YGL219C, P53083); Phosphatidate cytidylyltransferase, mitochondrial (TAM41, YGR046W, P53230); Protein UPS1, mitochondrial (UPS1, YLR193C, Q05776); Lysophosphatidic acid:oleoyl-CoA acyltransferase 1 (LOA1, YPR139C, Q06508); Mitochondrial distribution and morphology protein 12 (MDM12, YOL009C, Q92328)

Metabolites
Coenzyme A; Glycerol 3-phosphate; Pyrophosphate; LPA(16:0/0:0); Cytidine triphosphate; Palmityl-CoA; Dihydroxyacetone phosphate; Cytidine monophosphate; NADPH; NADP; hexadec-2-enoyl-CoA; palmitoyl-CoA; hydron; water; phosphate; PA(16:0/16:1(9Z)); CL(14:0/14:1(9Z)/16:0/16:0); 1-MLCL(0:0/14:1(9Z)/16:0/16:0); 2-MLCL(14:1(9Z)/16:0/16:0/0:0); CDP-DG(14:0/14:1(9Z)); CDP-DG(16:0/16:0); PA(14:0/14:1(9Z)); PGP(16:0/16:0); PG(16:0/16:0); Glycerone phosphate

Reactions of these enzymes among the pathway's metabolites
1. CDP-DG(16:0/16:0) + Glycerol 3-phosphate => PGP(16:0/16:0) + hydron + Cytidine monophosphate; enzyme: CDP-diacylglycerol--glycerol-3-phosphate 3-phosphatidyltransferase (PGS1)
2. PGP(16:0/16:0) + water => phosphate + PG(16:0/16:0); enzyme: Phosphatidylglycerophosphatase GEP4, mitochondrial (GEP4)
3. PG(16:0/16:0) + CDP-DG(16:0/16:0) => Cytidine monophosphate + Hydrogen Ion + CL(14:0/14:1(9Z)/16:0/16:0); enzyme: Cardiolipin synthase (CRD1)
4. CL(14:0/14:1(9Z)/16:0/16:0) => 1-MLCL(0:0/14:1(9Z)/16:0/16:0); enzyme: Cld1p (N1P9W4)
5. PA(14:0/14:1(9Z)) + Hydrogen Ion + Cytidine triphosphate => Pyrophosphate + CDP-DG(14:0/14:1(9Z)); enzyme: Phosphatidate cytidylyltransferase (CDS1), Phosphatidate cytidylyltransferase, mitochondrial (TAM41)
6. CDP-DG(14:0/14:1(9Z)) + Glycerol 3-phosphate => PGP(16:0/16:0) + Hydrogen Ion + Cytidine monophosphate; enzyme: CDP-diacylglycerol--glycerol-3-phosphate 3-phosphatidyltransferase (PGS1)
7. 2-MLCL(14:1(9Z)/16:0/16:0/0:0) => CL(14:0/14:1(9Z)/16:0/16:0); enzyme: Taz1p (N1NWI7)